Cardiolipin Biosynthesis CL(i-14:0/i-17:0/a-13:0/a-17:0) (SMP0063285, PW064244)

Organism: Homo sapiens
Category: Disease

Description:
Cardiolipin (CL) is an important component of the inner mitochondrial membrane where it constitutes about 20% of the total lipid composition. It is essential for the optimal function of numerous enzymes that are involved in mitochondrial energy metabolism. (Wikipedia) Cardiolipin biosynthesis occurs mainly in the mitochondria, but there also exists an alternative synthesis route for CDP-diacylglycerol that takes place in the endoplasmic reticulum. This second route may supplement this pathway. All membrane-localized enzymes are coloured dark green in the image. First, dihydroxyacetone phosphate (or glycerone phosphate) from glycolysis is used by the cytosolic enzyme glycerol-3-phosphate dehydrogenase [NAD(+)] to synthesize sn-glycerol 3-phosphate. Second, the mitochondrial outer membrane enzyme glycerol-3-phosphate acyltransferase esterifies an acyl-group to the sn-1 position of sn-glycerol 3-phosphate to form 1-acyl-sn-glycerol 3-phosphate (lysophosphatidic acid or LPA). Third, the enzyme 1-acyl-sn-glycerol-3-phosphate acyltransferase converts LPA into phosphatidic acid (PA or 1,2-diacyl-sn-glycerol 3-phosphate) by esterifying an acyl-group to the sn-2 position of the glycerol backbone. PA is then transferred to the inner mitochondrial membrane to continue cardiolipin synthesis. Fourth, magnesium-dependent phosphatidate cytidylyltransferase catalyzes the conversion of PA into CDP-diacylglycerol. Fifth, CDP-diacylglycerol--glycerol-3-phosphate 3-phosphatidyltransferase synthesizes phosphatidylglycerophosphate (PGP). Sixth, phosphatidylglycerophosphatase and protein-tyrosine phosphatase dephosphorylates PGP to form phosphatidylglycerol (PG). Last, cardiolipin synthase catalyzes the synthesis of cardiolipin by transferring a phosphatidyl group from a second CDP-diacylglycerol to PG. It requires a divalent metal cation cofactor. Newly synthesized cardiolipins undergo remodeling, a process carried out by the enzyme tafazzin. A mutated tafazzin gene disrupts this post-synthetic remodeling and causes Barth syndrome (BTHS), an X-linked human disease (PMID: 16973164). BTHS patients seem to lack acyl specificity and consequently, many potential cardiolipin species can exist (PMID: 16226238).

Reactions:
1. NADH + Dihydroxyacetone phosphate + Hydrogen Ion => NAD + Glycerol 3-phosphate; enzyme: Glycerol-3-phosphate dehydrogenase [NAD(+)], cytoplasmic (GPD1)
2. Isotetradecanoyl-CoA + Glycerol 3-phosphate => Coenzyme A + LPA(i-14:0/0:0); enzyme: Glycerol-3-phosphate acyltransferase 1, mitochondrial (GPAM)
3. LPA(i-14:0/0:0) + Isoheptadecanoyl-CoA => Coenzyme A + PA(i-14:0/i-17:0); enzyme: 1-acyl-sn-glycerol-3-phosphate acyltransferase epsilon (AGPAT5)
4. Cytidine triphosphate + PA(i-14:0/i-17:0) => CDP-DG(i-14:0/i-17:0) + Pyrophosphate; enzyme: Phosphatidate cytidylyltransferase 2 (CDS2); EC 2.7.7.41
5. CDP-DG(i-14:0/i-17:0) + Glycerol 3-phosphate => Cytidine monophosphate + PGP(i-14:0/i-17:0); enzyme: CDP-diacylglycerol--glycerol-3-phosphate 3-phosphatidyltransferase, mitochondrial (PGS1); EC 2.7.8.5
6. PGP(i-14:0/i-17:0) + Water => PG(i-14:0/i-17:0) + Phosphate; enzyme: Phosphatidylglycerophosphatase and protein-tyrosine phosphatase 1 (PTPMT1)
7. CDP-DG(a-13:0/a-17:0) + PG(i-14:0/i-17:0) => Cytidine monophosphate + CL(i-14:0/i-17:0/a-13:0/a-17:0); enzyme: Cardiolipin synthase (CRLS1)

Linked pathways:
Glycolysis via Dihydroxyacetone phosphate

Proteins:
Phosphatidate cytidylyltransferase 2 (CDS2, O95674); Cardiolipin synthase (CRLS1, Q9UJA2); CDP-diacylglycerol--glycerol-3-phosphate 3-phosphatidyltransferase, mitochondrial (PGS1, Q32NB8); Glycerol-3-phosphate acyltransferase 1, mitochondrial (GPAM, Q9HCL2); Glycerol-3-phosphate dehydrogenase [NAD(+)], cytoplasmic (GPD1, P21695); Phosphatidylglycerophosphatase and protein-tyrosine phosphatase 1 (PTPMT1, Q8WUK0); 1-acyl-sn-glycerol-3-phosphate acyltransferase epsilon (AGPAT5, Q9NUQ2)

Metabolites:
CDP-DG(a-13:0/a-17:0); CDP-DG(i-14:0/i-17:0); CL(i-14:0/i-17:0/a-13:0/a-17:0); Coenzyme A; Cytidine monophosphate; Cytidine triphosphate; Dihydroxyacetone phosphate; Glycerol 3-phosphate; Hydrogen Ion; Isoheptadecanoyl-CoA; Isotetradecanoyl-CoA; LPA(i-14:0/0:0); NAD; NADH; PA(i-14:0/i-17:0); PG(i-14:0/i-17:0); PGP(i-14:0/i-17:0); Phosphate; Pyrophosphate; Water

References:
PMID 16678169, PMID 21173190, PMID 22409430, PMID 18238778, PMID 16460752, PMID 24549054, PMID 7772607, PMID 14702039, PMID 17974005